AGORA2 Enterococcus faecium PC4 1: Galactose metabolism
Organism: Enterococcus faecium PC4 1
12 reactions and 24 genes.

reaction | equation | compartment | EC | gene rule | PMID
6PGALSZ: 6-phospho-beta-galactosidase | H2O + Lactose 6-phosphate <-> 6-Phospho-D-galactose + D-glucose | cytosol | 3.2.1.85 | - | -
6PGALSZ2i: 6-phospho-beta-galactosidase | H2O + Lactose 6-phosphate <-> 6-Phospho-D-galactose + beta D-glucose | cytosol | 3.2.1.85 | WP_002313948.1 or CUO_RS16115 | -
GAL6PI: galactose-6-phosphate isomerase | 6-Phospho-D-galactose <-> D-Tagatose 6-phosphate | cytosol | 5.3.1.26 | CUO_RS16120 or CUO_RS16125 or (CUO_RS11095 or WP_002291462.1) | -
KLGH: 3-Ketolactose galactohydrolase | 3-Ketolactose + H2O <-> 3-Keto-beta-D-galactose + beta D-glucose | cytosol | - | WP_002314131.1 or WP_002306525.1 | -
LACZ: b-galactosidase | H2O + Lactose -> D-Galactose + D-glucose | cytosol | 3.2.1.23 | (WP_002306525.1 or WP_002314131.1) or CUO_RS06970 or (WP_002314131.1 or WP_002306525.1) | -
GALK: Galactokinase | ATP + D-Galactose -> ADP + D-galactopyranose 1-phosphate + H+ | cytosol | 2.7.1.6 | WP_002308124.1 or CUO_RS08405 | -
GALT: Galactose-1-Phosphate Uridylyltransferase | D-galactopyranose 1-phosphate + H+ + UTP <-> Diphosphate + UDP-D-galactose(2-) | cytosol | 2.7.7.10, 2.7.7.64 | CUO_RS07560 or WP_002308879.1 | -
UDPG4E: UDPglucose 4-Epimerase | UDPglucose <-> UDP-D-galactose(2-) | cytosol | 5.1.3.2 | CUO_RS05460 or CUO_RS10160 or CUO_RS07565 or WP_002313527.1 or WP_002313525.1 | -
UGLT: UDPglucose-Hexose-1-Phosphate Uridylyltransferase | D-galactopyranose 1-phosphate + UDPglucose <-> D-Glucose 1-phosphate + UDP-D-galactose(2-) | cytosol | 2.7.7.12 | - | -
GALU: UTP-Glucose-1-Phosphate Uridylyltransferase | D-Glucose 1-phosphate + H+ + UTP <-> Diphosphate + UDPglucose | cytosol | 2.7.7.9 | WP_002291038.1 or WP_002308607.1 or CUO_RS08895 or CUO_RS09920 | -
LHAH: 1,4-Lactone hydroxyacylhydrolase | 1,4-Lactone + H2O <-> 4-Hydroxyacid + H+ | cytosol | - | WP_002310408.1 | -
TGBPA: Tagatose-bisphosphate aldolase | D-Tagatose 1,6-biphosphate <-> Dihydroxyacetone phosphate + Glyceraldehyde 3-phosphate | cytosol | 4.1.2.40 | CUO_RS16135 | -